Cardiolipin Biosynthesis CL(14:0/a-15:0/a-21:0/i-21:0) (SMP0662244)

Organism: Rattus norvegicus
Category: Metabolite Pathway / Metabolic
Propagated by homology from SMP0221728

Summary:
Cardiolipin (CL) is an important component of the inner mitochondrial membrane where it constitutes about 20% of the total lipid composition. It is essential for the optimal function of numerous enzymes that are involved in mitochondrial energy metabolism (Wikipedia). Cardiolipin biosynthesis occurs mainly in the mitochondria, but there also exists an alternative synthesis route for CDP-diacylglycerol that takes place in the endoplasmic reticulum. This second route may supplement this pathway. All membrane-localized enzymes are coloured dark green in the image. First, dihydroxyacetone phosphate (or glycerone phosphate) from glycolysis is used by the cytosolic enzyme glycerol-3-phosphate dehydrogenase [NAD(+)] to synthesize sn-glycerol 3-phosphate. Second, the mitochondrial outer membrane enzyme glycerol-3-phosphate acyltransferase esterifies an acyl-group to the sn-1 position of sn-glycerol 3-phosphate to form 1-acyl-sn-glycerol 3-phosphate (lysophosphatidic acid or LPA). Third, the enzyme 1-acyl-sn-glycerol-3-phosphate acyltransferase converts LPA into phosphatidic acid (PA or 1,2-diacyl-sn-glycerol 3-phosphate) by esterifying an acyl-group to the sn-2 position of the glycerol backbone. PA is then transferred to the inner mitochondrial membrane to continue cardiolipin synthesis. Fourth, magnesium-dependent phosphatidate cytidylyltransferase catalyzes the conversion of PA into CDP-diacylglycerol. Fifth, CDP-diacylglycerol--glycerol-3-phosphate 3-phosphatidyltransferase synthesizes phosphatidylglycerophosphate (PGP). Sixth, phosphatidylglycerophosphatase and protein-tyrosine phosphatase dephosphorylates PGP to form phosphatidylglycerol (PG). Last, cardiolipin synthase catalyzes the synthesis of cardiolipin by transferring a phosphatidyl group from a second CDP-diacylglycerol to PG. It requires a divalent metal cation cofactor.

References:
PMID 15057822, PMID 22673903, PMID 15489334, PMID 15632090